Stickland Reaction in Burkholderia gladioli
Subsystem of Burkholderia.gladioli_16_model (LanCong07/maize), a genome-scale metabolic model of Burkholderia gladioli. It holds 3 reactions.
The model file names no subsystems; reactions are grouped by the subsystem or pathway that their identifiers have in BiGG, VMH, KEGG or MetaCyc, so a group may be only a fragment of its pathway.

- (S)-3-Methyl-2-oxopentanoate + CoA + 4 H+ + NAD+ => CO2 + 2-methylbutanoyl-CoA + NADH in the cytosol. OIVD2E, no gene assigned.
- Isobutyryl-CoA + Phosphate => CoA + Isobutanoylphosphate in the cytosol. PIBT, no gene assigned.
- ADP + H+ + Isobutanoylphosphate => ATP + Isobutyric acid in the cytosol. SR3, no gene assigned.